Protein processing in endoplasmic reticulum - Clostridium botulinum A ATCC 3502
KEGG pathway cbo04141
Organism: Clostridium botulinum A ATCC 3502 (Prokaryotes > Bacteria > Clostridia > Clostridium)
The steps and any description are KEGG's general ones. This genome's genes are matched to them by orthology.
Only part of this genome's gene assignments is listed here.
Class: Genetic Information Processing > Folding, sorting and degradation

Genes:
  htpG (CBO1985): chaperone protein [K04079]
  CBO0831: heat shock protein [K13993]
